PRPP synthesis in Arabidopsis thaliana
Subsystem of Model Exported from COBRA Toolbox (emilpaulitz/PCM), a genome-scale metabolic model of Arabidopsis thaliana. It holds 4 reactions and 4 genes.

1. R5P diphosphokinase, EC 2.7.6.1
   Adenosine 5-triphosphate + D-Ribose 5-phosphate + 0.0399223 prot_Q93Z66 => Adenosine 5-monophosphate + H+, proton + 5-Phosphoribosyl 1-pyrophosphate  (chloroplast)
   Genes: PRS3

2. R5P diphosphokinase, EC 2.7.6.1
   Adenosine 5-triphosphate + D-Ribose 5-phosphate + 0.038704 prot_Q42583 => Adenosine 5-monophosphate + H+, proton + 5-Phosphoribosyl 1-pyrophosphate  (chloroplast)
   Genes: PRS2

3. R5P diphosphokinase, EC 2.7.6.1
   Adenosine 5-triphosphate + D-Ribose 5-phosphate + 0.0390273 prot_Q42581 => Adenosine 5-monophosphate + H+, proton + 5-Phosphoribosyl 1-pyrophosphate  (chloroplast)
   Genes: AT2G35390

4. R5P diphosphokinase, EC 2.7.6.1
   Adenosine 5-triphosphate + D-Ribose 5-phosphate + 0.0380716 prot_O64888 => Adenosine 5-monophosphate + H+, proton + 5-Phosphoribosyl 1-pyrophosphate  (chloroplast)
   Genes: AT2G44530